# Cardiolipin Biosynthesis CL(i-14:0/17:0/24:0/25:0) (SMP0237482, PW239228)

Organism: Homo sapiens
Category: Metabolite Pathway / Metabolic

## Reactions among these elements
1. Dihydroxyacetone phosphate + NADH => Glycerol 3-phosphate + NAD; catalyst: Glycerol-3-phosphate dehydrogenase [NAD(+)], cytoplasmic (GPD1)
2. Isotetradecanoyl-CoA + Glycerol 3-phosphate => Coenzyme A + LysoPA(i-14:0/0:0); catalyst: Glycerol-3-phosphate acyltransferase (GPAM)

## Proteins
Glycerol-3-phosphate dehydrogenase [NAD(+)], cytoplasmic (GPD1, P21695); 1-Acyl-sn-glycerol-3-phosphate acyltransferase epsilon (AGPAT5, Q9NUQ2); Phosphatidate cytidylyltransferase 2 (CDS2, O95674); CDP-diacylglycerol--glycerol-3-phosphate 3-phosphatidyltransferase, mitochondrial (PGS1, Q32NB8); Phosphatidylglycerophosphatase and protein-tyrosine phosphatase 1 (PTPMT1, Q8WUK0); Cardiolipin synthase (CRLS1, Q9UJA2); Glycerol-3-phosphate acyltransferase

## Genes in the diagram
GPAM

## Metabolites
Coenzyme A; Cytidine monophosphate; Cytidine triphosphate; Dihydroxyacetone phosphate; Glycerol 3-phosphate; Heptadecanoyl-CoA; Hydrogen Ion; Isotetradecanoyl-CoA; LysoPA(i-14:0/0:0); NAD; NADH; PG(16:0/16:0); Phosphate; Pyrophosphate; Water

## Summary
Cardiolipin (CL) is an important component of the inner mitochondrial membrane where it constitutes about 20% of the total lipid composition. It is essential for the optimal function of numerous enzymes that are involved in mitochondrial energy metabolism (Wikipedia). Cardiolipin biosynthesis occurs mainly in the mitochondria, but there also exists an alternative synthesis route for CDP-diacylglycerol that takes place in the endoplasmic reticulum. This second route may supplement this pathway. All membrane-localized enzymes are coloured dark green in the image. First, dihydroxyacetone phosphate (or glycerone phosphate) from glycolysis is used by the cytosolic enzyme glycerol-3-phosphate dehydrogenase [NAD(+)] to synthesize sn-glycerol 3-phosphate. Second, the mitochondrial outer membrane enzyme glycerol-3-phosphate acyltransferase esterifies an acyl-group to the sn-1 position of sn-glycerol 3-phosphate to form 1-acyl-sn-glycerol 3-phosphate (lysophosphatidic acid or LPA). Third, the enzyme 1-acyl-sn-glycerol-3-phosphate acyltransferase converts LPA into phosphatidic acid (PA or 1,2-diacyl-sn-glycerol 3-phosphate) by esterifying an acyl-group to the sn-2 position of the glycerol backbone. PA is then transferred to the inner mitochondrial membrane to continue cardiolipin synthesis. Fourth, magnesium-dependent phosphatidate cytidylyltransferase catalyzes the conversion of PA into CDP-diacylglycerol. Fifth, CDP-diacylglycerol--glycerol-3-phosphate 3-phosphatidyltransferase synthesizes phosphatidylglycerophosphate (PGP). Sixth, phosphatidylglycerophosphatase and protein-tyrosine phosphatase dephosphorylates PGP to form phosphatidylglycerol (PG). Last, cardiolipin synthase catalyzes the synthesis of cardiolipin by transferring a phosphatidyl group from a second CDP-diacylglycerol to PG. It requires a divalent metal cation cofactor.

## References
PMID 16678169, PMID 21173190, PMID 22409430, PMID 18238778, PMID 16460752, PMID 24549054, PMID 7772607, PMID 14702039, PMID 17974005